Path2Models BMID000000141908: Reactions with no subsystem (part 6 of 6)
Organism: Dickeya dadantii (strain 3937)
877 reactions and 775 genes.

727. MNXR37951_i, EC 2.-.-.-
   H(+) + ADP + (heptosyl)2-Kdo2-lipid A <=> ADP-L-glycero-beta-D-manno-heptose + heptosyl-Kdo2-lipid A  (intracellular)
   Genes: MetaCyc_GHFQ_4442_MONOMER or MetaCyc_GHFQ_4443_MONOMER

728. MNXR37961_i, EC 2.4.-.-
   H(+) + ADP + lipid A-core <=> ADP-L-glycero-beta-D-manno-heptose + galactosyl-(glucosyl)3-(heptosyl)3-Kdo2-lipid A-bisphosphate  (intracellular)

729. MNXR63881_i, EC 2.4.1.58
   H(+) + UDP + galactosyl-(glucosyl)3-(heptosyl)3-Kdo2-lipid A-bisphosphate <=> UDP-D-glucose(2-) + galactosyl-(glucosyl)2-(heptosyl)3-Kdo2-lipid A-bisphosphate  (intracellular)

730. MNXR63880_i, EC 2.4.1.73
   H(+) + UDP + galactosyl-(glucosyl)2-(heptosyl)3-Kdo2-lipid A-bisphosphate <=> UDP-D-glucose(2-) + galactosyl-glucosyl-(heptosyl)3-Kdo2-lipid A-bisphosphate  (intracellular)

731. MNXR61899_i, EC 2.4.1.12
   cellulose + UDP <=> cellulose + UDP-D-glucose(2-)  (intracellular)
   Genes: MetaCyc_GHFQ_110_MONOMER

732. MNXR62578_i, EC 3.2.1.-
   maltotetraose <=> cellulose + H2O  (intracellular)

733. MNXR49662_i, EC 3.2.1.4
   cellodextrin <=> cellulose + H2O  (intracellular)
   Genes: MetaCyc_GHFQ_114_MONOMER or MetaCyc_GHFQ_2956_MONOMER

734. MNXR37953_i, EC 2.4.-.-
   2 H(+) + ADP-L-glycero-beta-D-manno-heptose + Kdo2-lipid A(6-) <=> ADP + heptosyl-Kdo2-lipid A  (intracellular)
   Genes: MetaCyc_GHFQ_4443_MONOMER

735. MNXR21689_i
   fluoroacetaldehyde + glycerone phosphate <=> 5-fluoro-5-deoxy-d-ribulose-1-phosphate  (intracellular)

736. MNXR21688_i, EC 5.3.1.-
   5-fluoro-5-deoxy-D-ribose-1-phosphate <=> 5-fluoro-5-deoxy-d-ribulose-1-phosphate  (intracellular)
   Genes: MetaCyc_GHFQ_3634_MONOMER

737. MNXR1047_i, EC 1.11.1.6
   2 H2O + acetaldehyde <=> hydrogen peroxide + ethanol  (intracellular)
   Genes: MetaCyc_GHFQ_1569_MONOMER or MetaCyc_GHFQ_3567_MONOMER

738. MNXR23435_i, EC 3.1.3.1
   ethanol + phosphate <=> ethyl phosphate(2-) + H2O  (intracellular)
   Genes: MetaCyc_GHFQ_178_MONOMER or MetaCyc_GHFQ_1977_MONOMER

739. MNXR22557_i
   pyruvate + hydroxylamine <=> H2O + pyruvate oxime  (intracellular)

740. MNXR22144_i, EC 3.1.1.32
   H2O + 1-palmitoyl-2-linoleoyl-phosphatidylcholine <=> H(+) + palmitate + 2-18:2(9Z,12Z)-lysophosphatidylcholine  (intracellular)
   Genes: MetaCyc_GHFQ_1495_MONOMER

741. MNXR23192_i
   H(+) + HSO(3)(-) <=> HSO(3)(-)  (intracellular)

742. MNXR62026_i, EC 2.1.2.9
   (6S)-5,6,7,8-tetrahydrofolate + N-formylmethionyl-tRNA(fMet) <=> 10-formyltetrahydrofolate(2-) + L-methionyl-tRNA(fMet)  (intracellular)
   Genes: MetaCyc_GHFQ_4168_MONOMER

743. MNXR24226_i
   H(+) + NH4(+) <=> NH4(+)  (intracellular)

744. MNXR62931_i, EC 1.4.3.19
   H(+) + 2-iminoacetate + H2O <=> NH4(+) + glyoxylate  (intracellular)

745. MNXR21667_i, EC 2.4.2.1
   5'-chloro-5'-deoxyadenosine + phosphate <=> 5-chloro-5-deoxyribose 1-phosphate + adenine  (intracellular)
   Genes: MetaCyc_GHFQ_670_MONOMER

746. MNXR21687_i, EC 2.4.2.1
   5'-deoxy-5'-fluoroadenosine + phosphate <=> 5-fluoro-5-deoxy-D-ribose-1-phosphate + adenine  (intracellular)
   Genes: MetaCyc_GHFQ_670_MONOMER

747. MNXR24137_i, EC 3.2.2.27
   uracil + an AP(apurinic or apyrimidinic) site created by glycosylic bond cleavage <=> a DNA with uracil  (intracellular)
   Genes: MetaCyc_GHFQ_3456_MONOMER

748. MNXR22800_i
   2 a biotinylated [BCCP monomer] <=> a biotinylated [BCCP dimer]  (intracellular)

749. MNXR22956_i, EC 4.2.1.17
   a cis-2-enoyl-CoA + H2O <=> a (3R)-3-hydroxyacyl-CoA  (intracellular)
   Genes: MetaCyc_GHFQ_959_MONOMER

750. MNXR61965_i, EC 5.3.1.12
   keto-D-fructuronate <=> D-glucuronate  (intracellular)
   Genes: MetaCyc_GHFQ_601_MONOMER

751. citrate hydroxymutase, EC 4.2.1.3
   isocitrate(3-) <=> citrate  (intracellular)
   Genes: Dda3937_02637 or Dda3937_04039

752. 3-isopropylmalate dehydratase, EC 4.2.1.33
   (2S)-2-isopropylmalate(2-) <=> (2R,3S)-3-isopropylmalate(2-)  (intracellular)
   Genes: Dda3937_01352 or Dda3937_01353 or MetaCyc_GHFQ_3957_MONOMER or MetaCyc_GHFQ_3958_MONOMER

753. MNXR5372_i, EC 2.7.1.17
   H(+) + D-xylulose 5-phosphate(2-) + ADP <=> ATP + D-xylulose  (intracellular)
   Genes: MetaCyc_GHFQ_4545_MONOMER

754. MNXR32942_i, EC 5.3.1.5
   aldehydo-D-xylose <=> D-xylulose  (intracellular)
   Genes: MetaCyc_GHFQ_4544_MONOMER

755. MNXR26369_i, EC 6.3.2.10
   H(+) + UDP-N-acetylmuramoyl-L-alanyl-gamma-D-glutamyl-L-lysyl-D-alanyl-D-alanine(3-) + ADP + phosphate <=> ATP + D-alanyl-D-alanine + UDP-N-acetylmuramoyl-L-alanyl-D-gamma-glutamyl-L-lysine(3-)  (intracellular)
   Genes: MetaCyc_GHFQ_3941_MONOMER

756. MNXR20038_i, EC 5.3.4.1
   a protein with correct disulfide bonds <=> a protein with incorrect disulfide bonds  (intracellular)
   Genes: MetaCyc_GHFQ_20_MONOMER or MetaCyc_GHFQ_703_MONOMER

757. MNXR61700_i, EC 3.2.1.18
   H2O + a sialyloligosaccharide <=> an oligosaccharide + N-acetylneuraminate  (intracellular)
   Genes: MetaCyc_GHFQ_85_MONOMER or MetaCyc_GHFQ_3900_MONOMER

758. MNXR63859_i, EC 3.1.11.5
   double-stranded DNA <=> a 5'-phosphooligonucleotide  (intracellular)
   Genes: MetaCyc_GHFQ_2406_MONOMER or MetaCyc_GHFQ_2407_MONOMER or MetaCyc_GHFQ_2408_MONOMER

759. MNXR61645_i, EC 3.1.21.1
   double-stranded DNA <=> a 5' phosphodinucleotide + a 5'-phosphooligonucleotide  (intracellular)
   Genes: MetaCyc_GHFQ_521_MONOMER or MetaCyc_GHFQ_4046_MONOMER

760. MNXR49579_i, EC 3.2.1.-
   H2O + xyloglucan <=> a xyloglucan cellotetraose  (intracellular)

761. MNXR2850_i, EC 5.3.1.12
   D-galacturonate <=> D-tagaturonate  (intracellular)
   Genes: MetaCyc_GHFQ_601_MONOMER

762. MNXR61873_i, EC 3.1.1.29
   H2O + N-substituted aminoacyl-tRNA <=> an N-substituted amino acid + polynucleotide  (intracellular)
   Genes: MetaCyc_GHFQ_2395_MONOMER

763. L-Leucyl-tRNA:protein leucyltransferase, EC 2.3.2.6
   Leu-tRNA(Leu) + protein polypeptide chain <=> L-leucyl-protein + polynucleotide  (intracellular)
   Genes: MetaCyc_GHFQ_2082_MONOMER

764. MNXR63853_i
   polynucleotide <=> tRNA containing 5,6-dihydrouridine  (intracellular)
   Genes: MetaCyc_GHFQ_286_MONOMER or MetaCyc_GHFQ_1888_MONOMER or MetaCyc_GHFQ_3821_MONOMER

765. MNXR24256_i, EC 5.1.3.-, 5.1.3.n3
   beta-L-rhamnopyranose <=> alpha-L-rhamnopyranose  (intracellular)
   Genes: MetaCyc_GHFQ_488_MONOMER

766. MNXR62606_i, EC 3.1.1.29
   H2O + Asn-tRNA(Asn) <=> 2 H(+) + L-asparagine zwitterion + tRNA(Asn)  (intracellular)
   Genes: MetaCyc_GHFQ_2395_MONOMER

767. MNXR19906_i, EC 3.4.21.88
   cleaved repressor LexA <=> repressor LexA  (intracellular)
   Genes: MetaCyc_GHFQ_588_MONOMER

768. RXN-14026
   CMP + H2O <=> cytidine + phosphate  (intracellular)
   Genes: MetaCyc_GHFQ_1249_MONOMER or MetaCyc_GHFQ_1407_MONOMER or MetaCyc_GHFQ_3140_MONOMER

769. MNXR61924_i, EC 5.3.1.3
   D-lyxose <=> D-ribulose  (intracellular)

770. MNXR4586_i, EC 2.7.1.16, 2.7.1.47
   H(+) + D-ribulose 5-phosphate(2-) + ADP <=> ATP + D-ribulose  (intracellular)
   Genes: MetaCyc_GHFQ_82_MONOMER

771. MNXR2316_i, EC 6.3.3.2
   (6R)-5,10-methenyltetrahydrofolate + ADP + phosphate <=> (6S)-5-formyltetrahydrofolate(2-) + ATP  (intracellular)
   Genes: MetaCyc_GHFQ_510_MONOMER

772. MNXR5448_i, EC 2.7.1.16
   H(+) + ADP + L-ribulose 5-phosphate(2-) <=> ATP + L-ribulose  (intracellular)
   Genes: MetaCyc_GHFQ_2304_MONOMER

773. MNXR5440_i, EC 5.3.1.4
   L-ribulose <=> L-arabinopyranose  (intracellular)
   Genes: MetaCyc_GHFQ_2303_MONOMER

774. MNXR62122_i, EC 2.7.1.16
   H(+) + L-xylulose 5-phosphate(2-) + ADP <=> L(or D)-ribulose + ATP  (intracellular)
   Genes: MetaCyc_GHFQ_2304_MONOMER

775. MNXR20028_i, EC 4.2.99.18
   a 3'-terminal unsaturated sugar + a 5'-phosphopolynucleotide <=> a DNA containing abasic site  (intracellular)
   Genes: MetaCyc_GHFQ_2295_MONOMER

776. MNXR24138_i, EC 4.2.99.18
   a DNA containing a apyrimidinic site <=> a damaged DNA pyrimidine  (intracellular)
   Genes: MetaCyc_GHFQ_2295_MONOMER

777. MNXR62102_i, EC 2.5.1.17
   ATP + cob(I)yrinate a,c-diamide <=> adenosylcob(III)yrinate a,c-diamide + triphosphate(4-)  (intracellular)
   Genes: MetaCyc_GHFQ_2287_MONOMER

778. MNXR20334_i
   CoA + an apo aryl-carrier protein + APO-ENTB <=> ENTB-CPLX + a holo aryl-carrier protein + adenosine 3',5'-bisphosphate  (intracellular)
   Genes: MetaCyc_GHFQ_4650_MONOMER

779. MNXR21150_i
   CoA + VC0771-MONOMER <=> CPLX-7944 + adenosine 3',5'-bisphosphate  (intracellular)
   Genes: MetaCyc_GHFQ_4650_MONOMER

780. Adenosine 3',5'-bisphosphate 3'-phosphohydrolase, EC 3.1.3.7
   H2O + adenosine 3',5'-bisphosphate <=> AMP + phosphate  (intracellular)
   Genes: MetaCyc_GHFQ_3756_MONOMER

781. beta-Lactamhydrolase, EC 3.5.2.6
   beta-lactam + H2O <=> a substituted β-amino acid  (intracellular)
   Genes: MetaCyc_GHFQ_4474_MONOMER

782. D-arabinose-5-phosphate aldose-ketose-isomerase, EC 5.3.1.13
   D-arabinose 5-phosphate <=> D-ribulose 5-phosphate(2-)  (intracellular)
   Genes: MetaCyc_GHFQ_323_MONOMER

783. MNXR61953_i, EC 3.1.1.25
   H(+) + D-galactonate <=> D-glucono-1,4-lactone + H2O  (intracellular)

784. MNXR24139_i, EC 3.2.2.23
   an AP(apurinic or apyrimidinic) site created by glycosylic bond cleavage <=> a damaged DNA (purine or pyrimidine)  (intracellular)
   Genes: MetaCyc_GHFQ_4453_MONOMER

785. MNXR19655_i, EC 3.1.22.4
   DNA combined with exogenous DNA to form a recombinational junction <=> resolution of recombinational junction formation of two intact strands  (intracellular)
   Genes: MetaCyc_GHFQ_4050_MONOMER or MetaCyc_GHFQ_2190_MONOMER

786. MNXR61951_i, EC 2.4.1.-
   H(+) + dTDP + alpha-D-FucNAc4-(1->4)-beta-D-ManNAcA-(1->4)-D-GlcNAc-undecaprenyl diphosphate <=> beta-D-ManNAcA-(1->4)-alpha-D-GlcNAc-1-diphospho-ditrans,octacis-undecaprenol + dTDP-4-acetamido-4,6-dideoxy-D-galactose  (intracellular)
   Genes: MetaCyc_GHFQ_4360_MONOMER

787. MNXR63871_i
   ADP + single-stranded DNA + phosphate <=> a supercoiled duplex DNA + ATP  (intracellular)
   Genes: MetaCyc_GHFQ_35_MONOMER or MetaCyc_GHFQ_1898_MONOMER or MetaCyc_GHFQ_3825_MONOMER or MetaCyc_GHFQ_4322_MONOMER or MetaCyc_GHFQ_4329_MONOMER

788. MNXR63919_i
   3-trans,5-cis-tetradecadienoyl-CoA <=> 2-trans,5-cis-tetradecadienoyl-CoA  (intracellular)

789. MNXR24269_i
   H2O + 2-trans,5-cis-tetradecadienoyl-CoA <=> 3-hydroxy-5-cis-tetradecenoyl-CoA  (intracellular)

790. MNXR20632_i, EC 2.7.11.5
   a phosphorylated isocitrate dehydrogenase + ADP <=> an isocitrate dehydrogenase + ATP  (intracellular)
   Genes: MetaCyc_GHFQ_4151_MONOMER

791. MNXR24206_i, EC 2.7.7.-
   an insertion sequence element IS30 <=> an insertion sequence IS30 with integrated transposon  (intracellular)
   Genes: MetaCyc_GHFQ_502_MONOMER or MetaCyc_GHFQ_820_MONOMER or MetaCyc_GHFQ_821_MONOMER or MetaCyc_GHFQ_852_MONOMER or MetaCyc_GHFQ_1317_MONOMER or MetaCyc_GHFQ_1677_MONOMER or MetaCyc_GHFQ_1683_MONOMER or MetaCyc_GHFQ_1802_MONOMER or MetaCyc_GHFQ_1823_MONOMER or MetaCyc_GHFQ_1952_MONOMER or MetaCyc_GHFQ_1961_MONOMER or MetaCyc_GHFQ_2490_MONOMER or MetaCyc_GHFQ_2491_MONOMER or MetaCyc_GHFQ_2899_MONOMER or MetaCyc_GHFQ_3039_MONOMER or MetaCyc_GHFQ_4095_MONOMER

792. MNXR24145_i
   a mismatched DNA base pair <=> a properly matched DNA base pair  (intracellular)
   Genes: MetaCyc_GHFQ_1064_MONOMER or MetaCyc_GHFQ_1126_MONOMER or MetaCyc_GHFQ_4060_MONOMER

793. MNXR56026_i, EC 6.3.2.-
   H(+) + UDP-N-acetylmuramoyl-L-alanyl-D-gamma-glutamyl-meso-2,6-diaminoheptanedioate(4-) + ADP + phosphate <=> ATP + UDP-N-acetyl-alpha-D-muramate + L-Ala-D-Glu-meso-A2pm  (intracellular)
   Genes: MetaCyc_GHFQ_4052_MONOMER

794. MNXR62226_i, EC 4.1.2.25
   glycolaldehyde + 2-amino-6-(hydroxymethyl)-7,8-dihydropteridin-4-ol <=> 7,8-dihydromonapterin  (intracellular)
   Genes: MetaCyc_GHFQ_3745_MONOMER

795. MNXR49336_i, EC 5.2.1.8
   peptidylproline (ω = 180) <=> peptidylproline (ω = 0)  (intracellular)
   Genes: MetaCyc_GHFQ_1209_MONOMER or MetaCyc_GHFQ_1215_MONOMER or MetaCyc_GHFQ_3306_MONOMER or MetaCyc_GHFQ_3760_MONOMER or MetaCyc_GHFQ_3984_MONOMER or MetaCyc_GHFQ_3999_MONOMER or MetaCyc_GHFQ_4103_MONOMER or MetaCyc_GHFQ_4215_MONOMER or MetaCyc_GHFQ_4224_MONOMER or MetaCyc_GHFQ_4249_MONOMER or MetaCyc_GHFQ_4376_MONOMER

796. MNXR24217_i, EC 3.2.1.-
   a peptidoglycan polymer <=> a peptidoglycan polymer with GlcNAc end + a peptidoglycan polymer with 1,6-anhydromuropeptide end  (intracellular)
   Genes: MetaCyc_GHFQ_802_MONOMER or MetaCyc_GHFQ_1051_MONOMER or MetaCyc_GHFQ_1079_MONOMER or MetaCyc_GHFQ_2522_MONOMER or MetaCyc_GHFQ_3516_MONOMER or MetaCyc_GHFQ_4025_MONOMER

797. MNXR62348_i, EC 3.4.16.4
   a peptidoglycan dimer (meso-diaminopimelate containing) + 2 H2O <=> a peptidoglycan with D,D cross-links (meso-diaminopimelate containing) + 2 D-alanine zwitterion + Undecaprenyl diphosphate  (intracellular)
   Genes: MetaCyc_GHFQ_640_MONOMER or MetaCyc_GHFQ_1310_MONOMER or MetaCyc_GHFQ_1325_MONOMER or MetaCyc_GHFQ_1893_MONOMER or MetaCyc_GHFQ_2048_MONOMER

798. MNXR62358_i, EC 3.4.16.4
   H(+) + a peptidoglycan with D,D cross-link (E. faecium) + 4 D-alanine zwitterion + Undecaprenyl diphosphate <=> 2 a peptidoglycan dimer (E. faeciums) + 3 H2O  (intracellular)
   Genes: MetaCyc_GHFQ_640_MONOMER or MetaCyc_GHFQ_1310_MONOMER or MetaCyc_GHFQ_1325_MONOMER or MetaCyc_GHFQ_1893_MONOMER or MetaCyc_GHFQ_2048_MONOMER

799. MNXR62357_i, EC 2.4.1.129
   H(+) + a peptidoglycan dimer (E. faeciums) + Undecaprenyl diphosphate <=> 2 N-acetylmuramoyl-L-alanyl-D-isoglutaminyl-N-(β-D-asparaginyl)-L-lysyl-D-alanyl-D-alanine-diphosphoundecaprenyl-N-acetylglucosamine  (intracellular)
   Genes: MetaCyc_GHFQ_1328_MONOMER or MetaCyc_GHFQ_1570_MONOMER or MetaCyc_GHFQ_3483_MONOMER or MetaCyc_GHFQ_3943_MONOMER

800. MNXR62278_i, EC 3.4.16.4
   H(+) + a peptidoglycan with D,D cross-link (S. aureus) + 4 D-alanine zwitterion + Undecaprenyl diphosphate <=> 2 a peptidoglycan dimer (S. aureus) + 3 H2O  (intracellular)
   Genes: MetaCyc_GHFQ_640_MONOMER or MetaCyc_GHFQ_1310_MONOMER or MetaCyc_GHFQ_1325_MONOMER or MetaCyc_GHFQ_1893_MONOMER or MetaCyc_GHFQ_2048_MONOMER

801. MNXR62347_i, EC 2.4.1.129
   H(+) + a peptidoglycan dimer (S. aureus) + Undecaprenyl diphosphate <=> 2 undecaprenyldiphospho-N-acetyl-(N-acetylglucosaminyl)muramoyl-L-alanyl-D-isoglutaminyl-(glycyl)5-L-lysyl-D-alanyl-D-alanine  (intracellular)
   Genes: MetaCyc_GHFQ_1328_MONOMER or MetaCyc_GHFQ_1570_MONOMER or MetaCyc_GHFQ_3483_MONOMER or MetaCyc_GHFQ_3943_MONOMER

802. MNXR19851_i, EC 3.4.16.4
   D-alanine zwitterion + a N-acetylglucosamine--N-acetylmuramyl-(tetrapeptide) pyrophosphoryl-undecaprenol <=> a lipid II + H2O  (intracellular)
   Genes: MetaCyc_GHFQ_640_MONOMER or MetaCyc_GHFQ_1310_MONOMER or MetaCyc_GHFQ_1325_MONOMER or MetaCyc_GHFQ_1893_MONOMER or MetaCyc_GHFQ_2048_MONOMER

803. MNXR21182_i
   4 H2O + 2 a peptidoglycan dimer (mycobacteria) <=> H(+) + a peptidoglycan with D,D cross-links (mycobacteria) + 4 D-alanine zwitterion + ω, mono-trans,octa-cis-decaprenyl diphosphate  (intracellular)
   Genes: MetaCyc_GHFQ_3483_MONOMER

804. MNXR21372_i, EC 2.4.1.-
   H(+) + ω, mono-trans,octa-cis-decaprenyl diphosphate + a peptidoglycan dimer (mycobacteria) <=> 2 N-acetylglucosamine--N-acetylmuramyl-(pentapeptide) pyrophosphoryl-decaprenol  (intracellular)
   Genes: MetaCyc_GHFQ_3483_MONOMER

805. MNXR21181_i
   4 H2O + 2 a peptidoglycan dimer (mycobacteria) <=> H(+) + a peptidoglycan with L,D cross-links (mycobacteria) + 4 D-alanine zwitterion + ω, mono-trans,octa-cis-decaprenyl diphosphate  (intracellular)

806. MNXR61525_i, EC 2.4.1.129
   undecaprenyldiphosphonato-N-acetyl-(N-acetylglucosaminyl)muramoyl-L-alanyl-gamma-D-glutamyl-L-lysyl-D-alanyl-D-alanine + peptidoglycan <=> peptidoglycan + Undecaprenyl diphosphate  (intracellular)
   Genes: MetaCyc_GHFQ_1328_MONOMER or MetaCyc_GHFQ_1570_MONOMER or MetaCyc_GHFQ_3483_MONOMER or MetaCyc_GHFQ_3943_MONOMER

807. MNXR61699_i, EC 3.2.1.17
   H2O + peptidoglycan <=> N-acetyl-D-glucosamine + a peptidoglycan with cleaved N-acetyl-glucosamine  (intracellular)
   Genes: MetaCyc_GHFQ_1965_MONOMER or MetaCyc_GHFQ_2960_MONOMER or MetaCyc_GHFQ_4109_MONOMER

808. MNXR62645_i, EC 3.2.1.52
   H2O + beta-D-GlcpNAc-(1->4)-beta-D-GlcpNAc-(1->4)-beta-D-GlcpNAc <=> N-acetyl-D-glucosamine + N,N'-diacetylchitobiose  (intracellular)
   Genes: MetaCyc_GHFQ_2834_MONOMER

809. MNXR63920_i, EC 2.4.1.129
   H(+) + a peptidoglycan dimer (meso-diaminopimelate containing) + Undecaprenyl diphosphate <=> 2 N-acetylmuramoyl-L-alanyl-D-glutamyl-meso-2,6-diaminopimelyl-D-alanyl-D-alanine-diphosphoundecaprenyl-N-acetylglucosamine  (intracellular)
   Genes: MetaCyc_GHFQ_352_MONOMER or MetaCyc_GHFQ_1328_MONOMER or MetaCyc_GHFQ_1570_MONOMER or MetaCyc_GHFQ_3483_MONOMER or MetaCyc_GHFQ_3943_MONOMER

810. MNXR62355_i, EC 2.4.1.129
   H(+) + a peptidoglycan dimer (tetrapeptide) + Undecaprenyl diphosphate <=> 2 N-acetylmuramoyl-L-alanyl-D-isoglutaminyl-N-(β-D-asparaginyl)-L-lysyl-D-alanine-diphosphoundecaprenyl-N-acetylglucosamine  (intracellular)
   Genes: MetaCyc_GHFQ_1328_MONOMER or MetaCyc_GHFQ_1570_MONOMER or MetaCyc_GHFQ_3483_MONOMER or MetaCyc_GHFQ_3943_MONOMER

811. MNXR62415_i, EC 3.2.1.52
   H2O + an N-acetyl-D-galactosalaminyl-[glycoprotein] <=> Polysaccharide + N-acetyl-beta-D-galactosamine  (intracellular)
   Genes: MetaCyc_GHFQ_2834_MONOMER

812. 4-hydroxy-3-methoxycinnamoyl-sugar hydrolase, EC 3.1.1.73
   2 H(+) + Polysaccharide + ferulate <=> feruloyl-polysaccharide + H2O  (intracellular)

813. MNXR55552_i, EC 2.7.6.5
   H(+) + guanosine 3',5'-bis(diphosphate) + AMP <=> ATP + GDP(2-)  (intracellular)
   Genes: MetaCyc_GHFQ_37_MONOMER or MetaCyc_GHFQ_528_MONOMER or MetaCyc_GHFQ_718_MONOMER or MetaCyc_GHFQ_3720_MONOMER

814. MNXR63988_i, EC 1.17.4.-
   H2O + dGDP + an oxidized NrdH glutaredoxin-like protein <=> GDP(2-) + a reduced NrdH glutaredoxin-like protein  (intracellular)

815. MNXR62119_i, EC 1.17.4.-
   CDP + an oxidized NrdH glutaredoxin-like protein <=> H2O + dCDP + a reduced NrdH glutaredoxin-like protein  (intracellular)

816. MNXR63986_i, EC 1.17.4.-
   UDP + a reduced NrdH glutaredoxin-like protein <=> H2O + dUDP + an oxidized NrdH glutaredoxin-like protein  (intracellular)

817. MNXR63987_i, EC 1.17.4.-
   H2O + dADP + an oxidized NrdH glutaredoxin-like protein <=> ADP + a reduced NrdH glutaredoxin-like protein  (intracellular)

818. MNXR58824_i, EC 2.7.1.167
   H(+) + D-glycero-beta-D-manno-heptose 1,7-bisphosphate + ADP <=> D-glycero-D-manno-heptose 7-phosphate + ATP  (intracellular)
   Genes: MetaCyc_GHFQ_3739_MONOMER

819. D-glycero-beta-D-manno-heptose-7-phosphate aldose-ketose-isomerase, EC 5.3.1.28
   sedoheptulose 7-phosphate(2-) <=> D-glycero-D-manno-heptose 7-phosphate  (intracellular)
   Genes: MetaCyc_GHFQ_3631_MONOMER

820. MNXR23433_i, EC 3.1.8.1
   H2O + parathion-methyl <=> 2 H(+) + dimethylthiophosphate + 4-nitrophenolate  (intracellular)
   Genes: MetaCyc_GHFQ_3712_MONOMER

821. MNXR19648_i, EC 3.1.21.2
   an AP(apurinic or apyrimidinic) site created by glycosylic bond cleavage <=> AP site removed from DNA  (intracellular)
   Genes: MetaCyc_GHFQ_2008_MONOMER

822. MNXR63873_i, EC 2.7.7.-
   single-stranded DNA <=> a short RNA Segment  (intracellular)
   Genes: MetaCyc_GHFQ_282_MONOMER or MetaCyc_GHFQ_431_MONOMER or MetaCyc_GHFQ_627_MONOMER or MetaCyc_GHFQ_1967_MONOMER or MetaCyc_GHFQ_3609_MONOMER

823. MNXR24190_i, EC 6.5.1.-
   a 3' half-tRNA molecule with a hydroxyl on its 5' end <=> a ligated tRNA  (intracellular)
   Genes: MetaCyc_GHFQ_3485_MONOMER

824. MNXR61727_i, EC 3.2.1.8
   H2O + a (1→4)-β-D-xylan <=> xylotetraose  (intracellular)
   Genes: MetaCyc_GHFQ_2399_MONOMER or MetaCyc_GHFQ_1740_MONOMER

825. MNXR61705_i, EC 3.2.1.37
   H2O + xylotetraose <=> beta-D-xylose  (intracellular)
   Genes: MetaCyc_GHFQ_770_MONOMER

826. MNXR49853_i, EC 3.4.-.-
   H2O + peptidoglycan D-alanyl-DAP crosslink <=> peptidoglycan tetrapeptide, glycan chain 1 + peptidoglycan tetrapeptide, glycan chain 2  (intracellular)
   Genes: MetaCyc_GHFQ_3188_MONOMER

827. MNXR20037_i, EC 5.3.3.14
   a cis-Δ3-decenoyl-[acp] <=> a trans-Δ2-decenoyl-[acp]  (intracellular)
   Genes: MetaCyc_GHFQ_2882_MONOMER

828. MNXR62919_i, EC 3.1.3.27
   H2O + phosphatidylglycerophosphate (1-octadecenoyl(9Z), 2-palmitoyl) <=> phosphate + 1-18:1-2-16:0-phosphatidylglycerol  (intracellular)

829. MNXR63869_i, EC 3.9.1.-
   GMP(3-) + N(alpha)-acetyl-L-lysine methyl ester <=> N(epsilon)-(5'-guanylyl)-N(alpha)-acetyl-L-lysine methyl ester + H2O  (intracellular)
   Genes: MetaCyc_GHFQ_2838_MONOMER

830. MNXR24324_i, EC 3.1.13.1
   AMP + RNase II substrate with no poly-A tail <=> RNase II poly-A substrate mRNA  (intracellular)
   Genes: MetaCyc_GHFQ_2158_MONOMER or MetaCyc_GHFQ_2733_MONOMER or MetaCyc_GHFQ_2709_MONOMER

831. MNXR20567_i, EC 2.7.1.59
   H(+) + N-acetyl-D-glucosamine 6-phosphate + ADP <=> N-acetyl-beta-D-glucosamine + ATP  (intracellular)
   Genes: MetaCyc_GHFQ_2820_MONOMER

832. MNXR63890_i, EC 3.2.1.52
   N-acetyl-beta-D-glucosamine + 1,6-anhydro-N-acetyl-beta-muramate <=> N-acetyl-β-D-glucosamine(anhydrous)-N-acetylmuramate + H2O  (intracellular)
   Genes: MetaCyc_GHFQ_2834_MONOMER

833. MNXR24228_i, EC 3.5.1.28
   GlcNAc-1,6-anhMurNAc-L-Ala-γ-D-Glu-DAP-D-Ala + H2O <=> N-acetyl-β-D-glucosamine(anhydrous)-N-acetylmuramate + L-alanyl-gamma-D-glutamyl-meso-diaminopimelate-D-alanine  (intracellular)
   Genes: MetaCyc_GHFQ_3918_MONOMER or MetaCyc_GHFQ_1076_MONOMER or MetaCyc_GHFQ_2072_MONOMER or MetaCyc_GHFQ_4061_MONOMER

834. MNXR22022_i, EC 3.1.1.1
   H2O + benzyl-6-hydroxy-2-cyclohexene-on-oyl <=> H(+) + benzyl alcohol + 6-hydroxy-2-cyclohexen-one-carboxylate  (intracellular)
   Genes: MetaCyc_GHFQ_2024_MONOMER or MetaCyc_GHFQ_4278_MONOMER

835. MNXR22021_i, EC 3.1.1.1
   H2O + salicyl-6-hydroxy-2-cyclohexene-on-oyl <=> H(+) + salicyl alcohol + 6-hydroxy-2-cyclohexen-one-carboxylate  (intracellular)
   Genes: MetaCyc_GHFQ_2024_MONOMER or MetaCyc_GHFQ_4278_MONOMER

836. ATP:1,6-anhydro-N-acetylmuramate 6-phosphotransferase, EC 2.7.1.170
   H2O + 1,6-anhydro-N-acetyl-beta-muramate + ATP <=> H(+) + N-acetyl-beta-muramate 6-phosphate + ADP  (intracellular)
   Genes: MetaCyc_GHFQ_2728_MONOMER

837. MNXR26670_i
   L-alanyl-D-glutamate + meso-2,6-diaminopimelic acid dizwitterion <=> L-alanyl-gamma-D-glutamyl-meso-diaminopimelate + H2O  (intracellular)
   Genes: MetaCyc_GHFQ_2678_MONOMER

838. MNXR20666_i, EC 3.1.3.48
   H2O + a protein-L-tyrosine phosphate <=> a [protein]-L-tyrosine + phosphate  (intracellular)
   Genes: MetaCyc_GHFQ_1442_MONOMER

839. MNXR9194_i, EC 5.4.99.29
   a 23S rRNA pseudouridine746 <=> a 23S rRNA uridine746  (intracellular)
   Genes: MetaCyc_GHFQ_2495_MONOMER

840. MNXR21744_i, EC 5.4.99.23
   a 23S rRNA pseudouridine1911/1915/1917 <=> a 23S rRNA uridine1911/1915/1917  (intracellular)
   Genes: MetaCyc_GHFQ_2495_MONOMER

841. MNXR9197_i, EC 5.4.99.20
   a 23S rRNA pseudouridine2457 <=> a 23S rRNA uridine2457  (intracellular)
   Genes: MetaCyc_GHFQ_2495_MONOMER

842. MNXR21745_i, EC 5.4.99.24
   a 23S rRNA pseudouridine955/2504/2580 <=> a 23S rRNA uridine955/2504/2580  (intracellular)
   Genes: MetaCyc_GHFQ_2495_MONOMER

843. MNXR9198_i, EC 5.4.99.21
   a 23S rRNA pseudouridine2604 <=> a uridine2604 in 23S rRNA  (intracellular)
   Genes: MetaCyc_GHFQ_2495_MONOMER

844. MNXR9199_i, EC 5.4.99.22
   a pseudouridine2605 in 23S rRNA <=> a 23S rRNA uridine2605  (intracellular)
   Genes: MetaCyc_GHFQ_2495_MONOMER

845. MNXR62109_i, EC 3.7.1.-
   H(+) + 5-dehydro-2-deoxy-D-gluconate <=> H(+) + 3D-3,5/4-trihydroxycyclohexane-1,2-dione + H2O  (intracellular)

846. MNXR56795_i, EC 4.2.1.44
   H(+) + 3D-3,5/4-trihydroxycyclohexane-1,2-dione + H2O <=> 2D-2,3,5/4,6-pentahydroxycyclohexanone  (intracellular)
   Genes: MetaCyc_GHFQ_798_MONOMER

847. MNXR24194_i, EC 5.99.1.-
   a DNA segment <=> a DNA segment in reverse orientation  (intracellular)
   Genes: MetaCyc_GHFQ_874_MONOMER or MetaCyc_GHFQ_2425_MONOMER

848. MNXR61929_i, EC 4.1.99.3
   cyclobutadipyrimidine <=> DNA-Adjacent-Pyrimidines  (intracellular)
   Genes: MetaCyc_GHFQ_605_MONOMER or MetaCyc_GHFQ_1377_MONOMER

849. MNXR61792_i, EC 3.4.22.36
   H2O + pro-interleukin-1β <=> mature pro-interleukin-1β  (intracellular)
   Genes: MetaCyc_GHFQ_2345_MONOMER

850. MNXR61726_i, EC 3.2.1.78
   H2O + mannan <=> mannotetraose  (intracellular)
   Genes: MetaCyc_GHFQ_4143_MONOMER

851. MNXR37688_i, EC 6.2.1.26
   ADP + phosphate + 4-(2'-carboxyphenyl)-4-oxobutyryl-CoA <=> CoA + 2-succinatobenzoate + ATP  (intracellular)
   Genes: MetaCyc_GHFQ_1277_MONOMER

852. MNXR20792_i
   (S)-4,5-dihydroxypentane-2,3-dione <=> (2S,4S)-2-methyl-2,4-dihydroxydihydrofuran-3-one  (intracellular)

853. MNXR20794_i
   H2O + (2S,4S)-2-methyl-2,4-dihydroxydihydrofuran-3-one <=> (2S,4S)-2-methyl-2,3,3,4-tetrahydroxytetrahydrofuran  (intracellular)

854. MNXR63002_i
   2-Hydroxy-2,4-pentadienoate <=> (3Z)-2-oxopent-3-enoate  (intracellular)

855. MNXR24096_i, EC 1.14.13.105
   H(+) + 3-isopropenyl-6-oxoheptanoate <=> 7-hydroxy-4-isopropenyl-7-methyloxepan-2-one  (intracellular)

856. MNXR62124_i
   (S)-4,5-dihydroxypentane-2,3-dione <=> (2R,4S)-2-methyl-2,4-dihydroxydihydrofuran-3-one  (intracellular)

857. MNXR62125_i
   H2O + (2R,4S)-2-methyl-2,4-dihydroxydihydrofuran-3-one <=> (2R,4S)-2-methyltetrahydrofuran-2,3,3,4-tetrol  (intracellular)

858. MNXR63184_i
   2-acylglycerol <=> a monoacylglycerol  (intracellular)

859. MNXR61823_i, EC 3.7.1.8
   H(+) + benzoate + 2-Hydroxy-2,4-pentadienoate <=> 2,6-dioxo-6-phenylhexa-3-enoate + H2O  (intracellular)
   Genes: MetaCyc_GHFQ_1030_MONOMER or MetaCyc_GHFQ_1784_MONOMER

860. R07408, EC 1.4.3.10, 1.5.99.6, 2.6.1.82
   1-pyrroline + H2O <=> 4-ammoniobutanal  (intracellular)

861. MNXR56429_i, EC 3.1.3.3
   H(+) + serine zwitterion + phosphate <=> H(+) + O-phosphonatooxyserine(2-) + H2O  (intracellular)
   Genes: MetaCyc_GHFQ_513_MONOMER or MetaCyc_GHFQ_1155_MONOMER

862. MNXR61838_i, EC 5.99.1.3
   ATP + double-stranded DNA <=> a negatively supercoiled DNA + ADP + phosphate  (intracellular)
   Genes: MetaCyc_GHFQ_369_MONOMER or MetaCyc_GHFQ_372_MONOMER or MetaCyc_GHFQ_1266_MONOMER or MetaCyc_GHFQ_4619_MONOMER

863. MNXR20040_i, EC 5.99.1.2
   a negatively supercoiled DNA <=> a relaxed DNA  (intracellular)
   Genes: MetaCyc_GHFQ_369_MONOMER or MetaCyc_GHFQ_372_MONOMER or MetaCyc_GHFQ_2244_MONOMER or MetaCyc_GHFQ_2293_MONOMER or MetaCyc_GHFQ_4164_MONOMER

864. MNXR61653_i, EC 3.1.26.11
   H2O + a tRNA precursor <=> mature tRNA + a single-stranded oligoribonucleotide  (intracellular)
   Genes: MetaCyc_GHFQ_4613_MONOMER

865. MNXR61729_i, EC 3.2.1.89
   H2O + a plant arabinogalactan type I <=> a galactotetraose  (intracellular)
   Genes: MetaCyc_GHFQ_3265_MONOMER

866. RXN-14046
   pyridoxamine 5'-phosphate(1-) + H2O <=> pyridoxaminium(1+) + phosphate  (intracellular)
   Genes: MetaCyc_GHFQ_1427_MONOMER

867. MNXR24216_i, EC 3.2.2.20
   3-methyladenine + a DNA containing a purinic site <=> a DNA with alkylated adenine + H2O  (intracellular)
   Genes: MetaCyc_GHFQ_4573_MONOMER

868. MNXR63918_i, EC 3.1.2.-
   H2O + 3-trans,5-cis-tetradecadienoyl-CoA <=> H(+) + CoA + 3-trans,5-cis-tetradecadienoate  (intracellular)
   Genes: MetaCyc_GHFQ_1225_MONOMER

869. BIOMASS_REACTION
   glycine + L-tyrosine zwitterion + L-aspartate(1-) + L-lysinium(1+) + L-threonine zwitterion + L-isoleucine zwitterion + L-leucine zwitterion + L-valine zwitterion + L-argininium(1+) + L-asparagine zwitterion + glutamate(1-) + L-glutamine zwitterion + L-proline + L-histidine zwitterion + L-alanine zwitterion + L-serine + L-cysteine zwitterion + L-methionine zwitterion + L-phenylalanine + L-tryptophan zwitterion + AMP + GMP(3-) + CMP + UMP(2-) + dAMP + dGMP(2-) + dCMP(2-) + dTMP + glycogen + ATP => ADP + phosphate + biomass  (biomass)

870. MNXR63848_i, EC 3.2.1.26
   H2O + beta-D-fructofuranoside <=> beta-D-fructofuranose + beta-D-fructofuranoside  (intracellular)
   Genes: MetaCyc_GHFQ_385_MONOMER

871. MNXR19827_i, EC 3.4.11.-, 3.4.11.2, 3.4.21.-
   polypeptide <=> 2 polypeptide  (intracellular)
   Genes: MetaCyc_GHFQ_2797_MONOMER or MetaCyc_GHFQ_332_MONOMER or MetaCyc_GHFQ_1060_MONOMER or MetaCyc_GHFQ_3471_MONOMER

872. MNXR22498_i, EC 3.2.1.15
   H2O + a homogalacturonan <=> a homogalacturonan  (intracellular)
   Genes: MetaCyc_GHFQ_3709_MONOMER

873. MNXR20759_i, EC 5.3.2.5
   H(+) + 5-(methylsulfanyl)-2,3-dioxopentyl phosphate(2-) <=> 5-(methylsulfanyl)-2,3-dioxopentyl phosphate(2-)  (intracellular)
   Genes: MetaCyc_GHFQ_3636_MONOMER

874. Phosphoprotein phosphohydrolase, EC 3.1.3.16
   H2O + a phosphoprotein <=> protein polypeptide chain + phosphate  (intracellular)
   Genes: MetaCyc_GHFQ_2643_MONOMER

875. ATP:protein phosphotransferase, EC 2.7.1.13, 2.7.11.1, 2.7.11.10, 2.7.11.11, 2.7.11.12, 2.7.11.13, 2.7.11.17, 2.7.11.21, 2.7.11.22, 2.7.11.24, 2.7.11.25, 2.7.11.30, 2.7.11.8, 2.7.11.9, 2.7.12.1, 2.7.12.2
   ATP + protein polypeptide chain <=> a phosphoprotein + ADP  (intracellular)
   Genes: MetaCyc_GHFQ_4668_MONOMER

876. MNXR20341_i, EC 3.6.1.11
   H2O + long chain polyphosphate <=> long chain polyphosphate + phosphate  (intracellular)
   Genes: MetaCyc_GHFQ_3320_MONOMER

877. MNXR20651_i, EC 2.7.4.1
   ATP + long chain polyphosphate <=> long chain polyphosphate + ADP  (intracellular)
   Genes: MetaCyc_GHFQ_3319_MONOMER